Pentose phosphate pathway in Streptococcus infantis X
Subsystem of AGORA2 Streptococcus infantis X, a genome-scale metabolic model of Streptococcus infantis X, version 2.01. It holds 15 reactions and 16 genes.

- Sedoheptulose 1,7-bisphosphate ⇌ Dihydroxyacetone phosphate + D-Erythrose 4-phosphate in the cytosol. Sedoheptulose 1,7-bisphosphate D-glyceraldehyde-3-phosphate-lyase (EC 4.1.2.13), encoded by HMPREF1124_RS05550.
- D-Erythrose 4-phosphate + D-xylulose 5-phosphate(2-) ⇌ D-Fructose 6-phosphate + Glyceraldehyde 3-phosphate in the cytosol. Transketolase (EC 2.2.1.1), encoded by 997830.4.1779_42.peg.
- 2-deoxy-D-ribose 5-phosphate(2-) ⇌ Acetaldehyde + Glyceraldehyde 3-phosphate in the cytosol. 2-Deoxy-D-ribose-5-phosphate acetaldehyde-lyase (EC 4.1.2.4), encoded by HMPREF1124_RS11245.
- alpha-D-Ribose 5-phosphate + D-xylulose 5-phosphate(2-) ⇌ Glyceraldehyde 3-phosphate + Sedoheptulose 7-phosphate in the cytosol. Transketolase (EC 2.2.1.1), encoded by 997830.4.1779_42.peg.
- beta-D-glucose 6-phosphate + Nicotinamide adenine dinucleotide phosphate ⇌ 6-phospho-D-glucono-1,5-lactone + proton + Nicotinamide adenine dinucleotide phosphate - reduced in the cytosol. beta-D-Glucose-6-phosphateNADP+ 1-oxoreductase (EC 1.1.1.49), encoded by 997830.4.629_46.peg.
- D-Glucose 6-phosphate + Nicotinamide adenine dinucleotide phosphate ⇌ 6-phospho-D-glucono-1,5-lactone + proton + Nicotinamide adenine dinucleotide phosphate - reduced in the cytosol. Glucose 6-Phosphate Dehydrogenase (EC 1.1.1.363, 1.1.1.49), encoded by 997830.4.629_46.peg.
- 6-phospho-D-glucono-1,5-lactone + Water → 6-Phospho-D-gluconate + proton in the cytosol. 6-Phosphogluconolactonase (EC 3.1.1.31), encoded by 997830.4.1155_32.peg.
- 6-Phospho-D-gluconate + Nicotinamide adenine dinucleotide phosphate → Carbon dioxide + Nicotinamide adenine dinucleotide phosphate - reduced + D-ribulose 5-phosphate(2-) in the cytosol. Phosphogluconate Dehydrogenase (EC 1.1.1.351, 1.1.1.44), encoded by 997830.4.280_18.peg.
- D-ribulose 5-phosphate(2-) ⇌ D-xylulose 5-phosphate(2-) in the cytosol. Ribulose 5-Phosphate 3-Epimerase (EC 5.1.3.1), encoded by HMPREF1124_RS03320 or WP_006152047.1.
- alpha-D-Ribose 5-phosphate ⇌ D-ribulose 5-phosphate(2-) in the cytosol. Ribose-5-Phosphate Isomerase (EC 5.3.1.6), encoded by 997830.4.1719_39.peg.
- Sedoheptulose + ATP ⇌ Sedoheptulose 1-phosphate + ADP + proton in the cytosol. ATP:Sedoheptulose 1-Phosphotransferase (EC 2.7.1.3), encoded by HMPREF1124_RS11260.
- alpha-D-Ribose 1-phosphate ⇌ alpha-D-Ribose 5-phosphate in the cytosol. Phosphopentomutase (EC 5.4.2.-, 5.4.2.2, 5.4.2.7), encoded by HMPREF1124_RS11295 or WP_006153223.1.
- ATP + alpha-D-Ribose 5-phosphate ⇌ AMP + proton + 5-Phospho-alpha-D-ribose 1-diphosphate in the cytosol. Phosphoribosylpyrophosphate Synthetase (EC 2.7.6.1), encoded by HMPREF1124_RS06725 or HMPREF1124_RS09305 or WP_006152847.1.
- Nicotinamide adenine dinucleotide + xylitol ⇌ proton + Nicotinamide adenine dinucleotide - reduced + D-xylulose in the cytosol. Xylitol Dehydrogenase (D-Xyulose-Forming) (EC 1.1.1.9), encoded by HMPREF1124_RS06370.
- 2-Deoxy-D-ribose 1-phosphate ⇌ 2-deoxy-D-ribose 5-phosphate(2-) in the cytosol. 2-Deoxy-D-Ribose 1-Phosphate 1, 5-Phosphomutase Ec:5.4.2.7, encoded by WP_006153223.1 or HMPREF1124_RS11295.

Genes: HMPREF1124_RS11245, HMPREF1124_RS05550, 997830.4.629_46.peg, 997830.4.280_18.peg, HMPREF1124_RS11260, 997830.4.1155_32.peg, HMPREF1124_RS11295, WP_006153223.1, HMPREF1124_RS06725, HMPREF1124_RS09305, WP_006152847.1, HMPREF1124_RS03320, WP_006152047.1, 997830.4.1719_39.peg, 997830.4.1779_42.peg, HMPREF1124_RS06370